Cysteine Metabolism in Halomonas
Subsystem of HalomonasmodelV3 (EnuhBlaise/Halomonas-elongata-Genome-Scale-Model), a genome-scale metabolic model of Halomonas. It holds 13 reactions and 20 genes.
The model file names no subsystems; reactions are grouped by the subsystem or pathway that their identifiers have in BiGG, VMH, KEGG or MetaCyc, so a group may be only a fragment of its pathway.

- Cys-Gly + H2O → L-Cysteine + Glycine in the cytosol. Alanyl aminopeptidase (cys-gly) (EC 3.4.13.18), encoded by fig_2745_489_peg_1116 or fig_2745_489_peg_2257 or fig_2745_489_peg_285 or fig_2745_489_peg_3756.
- L-Cysteine + H2O → Hydrogen sulfide + Ammonium + Pyruvate in the cytosol. Cysteine Desulfhydrase (EC 4.4.1.8), encoded by fig_2745_489_peg_3823.
- O-Acetyl-L-serine + Hydrogen sulfide → Acetate + L-Cysteine + H+ in the cytosol. Cysteine synthase (EC 2.5.1.65), encoded by fig_2745_489_peg_3587.
- L-Cysteine → L-Alanine + Sulfur in the cytosol. Cysteine desulfurase, encoded by fig_2745_489_peg_285.
- ATP + GTP + H2O + Sulfate → Adenosine 5'-phosphosulfate + GDP + Phosphate + Diphosphate in the cytosol. Sulfate adenyltransferase (EC 2.7.7.4), encoded by fig_2745_489_peg_2429 or fig_2745_489_peg_2997 or (fig_2745_489_peg_2997 and fig_2745_489_peg_2999).
- Adenosine 5'-phosphosulfate + ATP → ADP + H+ + 3'-Phosphoadenylyl sulfate in the cytosol. Adenylyl-sulfate kinase (EC 2.7.1.25), encoded by fig_2745_489_peg_1151.
- 3'-Phosphoadenylyl sulfate + Reduced thioredoxin → 2 H+ + Adenosine 3',5'-bisphosphate + Sulfite + Oxidized thioredoxin in the cytosol. Phosphoadenylyl-sulfate reductase (thioredoxin) (EC 1.8.4.8), encoded by fig_2745_489_peg_3849 or fig_2745_489_peg_3851 or (fig_2745_489_peg_2902 and fig_2745_489_peg_3849) or (fig_2745_489_peg_3849 and fig_2745_489_peg_3851).
- H2O + Adenosine 3',5'-bisphosphate → AMP + Phosphate in the cytosol. 3',5'-bisphosphate nucleotidase (EC 3.1.3.7), encoded by fig_2745_489_peg_1640.
- 5 H+ + 3 NADPH + Sulfite → 3 H2O + Hydrogen sulfide + 3 NADP+ in the cytosol. Sulfite reductase  NADPH2 (EC 1.8.1.2), encoded by fig_2745_489_peg_2107.
- Glutaredoxin (reduced) + 3'-Phosphoadenylyl sulfate → Glutaredoxin (oxidized) + 2 H+ + Adenosine 3',5'-bisphosphate + Sulfite in the cytosol. Phosphoadenylyl-sulfate reductase (glutaredoxin) (EC 1.8.4.8), encoded by fig_2745_489_peg_2853 or fig_2745_489_peg_3812 or fig_2745_489_peg_3849 or (fig_2745_489_peg_2853 and fig_2745_489_peg_3849) or (fig_2745_489_peg_3812 and fig_2745_489_peg_3849).
- Acetyl-CoA + L-Serine ⇌ O-Acetyl-L-serine + CoA in the cytosol. Serine O-acetyltransferase (EC 2.3.1.30), encoded by fig_2745_489_peg_283 or fig_2745_489_peg_3945.
- O-Acetyl-L-serine + Thiosulfate → Acetate + S-Sulfo-L-cysteine in the cytosol. O-acetyl-L-serine sulfhydrylase (EC 2.5.1.47), encoded by fig_2745_489_peg_1780 or fig_2745_489_peg_3587.
- 2 Reduced glutathione + S-Sulfo-L-cysteine → L-Cysteine + Oxidized glutathione + H+ + Sulfite in the cytosol. S-sulfo-L-cysteine sulfite lyase, no gene assigned.